# Arginine biosynthesis - Erythrobacter sp. JK5
KEGG pathway eryt00220
Organism: Erythrobacter sp. JK5 (Prokaryotes > Bacteria > Alphaproteobacteria > Erythrobacter)
The steps and any description are KEGG's general ones. This genome's genes are matched to them by orthology.
Class: Metabolism > Amino acid metabolism

Ornithine biosynthesis, glutamate => ornithine (module M00028, complete in this genome)
Step 1: L-Glutamate => N-Acetyl-L-glutamate. Acetyl-CoA + L-Glutamate <=> CoA + N-Acetyl-L-glutamate (R00259, EC 2.3.1.1). Catalysed by glutamate N-acetyltransferase / amino-acid N-acetyltransferase: argJ (KDC96_05975).
Step 2: N-Acetyl-L-glutamate => N-Acetyl-L-glutamate 5-phosphate. ATP + N-Acetyl-L-glutamate <=> ADP + N-Acetyl-L-glutamate 5-phosphate (R02649, EC 2.7.2.8). Catalysed by acetylglutamate kinase: argB (KDC96_11490).
Step 3: N-Acetyl-L-glutamate 5-phosphate => N-Acetyl-L-glutamate 5-semialdehyde. N-Acetyl-L-glutamate 5-semialdehyde + Orthophosphate + NADP+ <=> N-Acetyl-L-glutamate 5-phosphate + NADPH + H+ (R03443, EC 1.2.1.38). Catalysed by N-acetyl-gamma-glutamyl-phosphate reductase: argC (KDC96_08960).
Step 4: N-Acetyl-L-glutamate 5-semialdehyde => N-Acetylornithine. N-Acetylornithine + 2-Oxoglutarate <=> N-Acetyl-L-glutamate 5-semialdehyde + L-Glutamate (R02283, EC 2.6.1.11). Catalysed by acetylornithine/N-succinyldiaminopimelate aminotransferase: KDC96_14175.
Step 5: N-Acetylornithine <=> L-Ornithine. N-Acetylornithine + L-Glutamate <=> L-Ornithine + N-Acetyl-L-glutamate (R02282, EC 2.3.1.35). Catalysed by glutamate N-acetyltransferase / amino-acid N-acetyltransferase: argJ.

Arginine biosynthesis, glutamate => acetylcitrulline => arginine (module M00845, partly present)
Step 1: L-Glutamate => N-Acetyl-L-glutamate. Reaction R00259 (argJ), as in step 1 of module M00028.
Step 2: N-Acetyl-L-glutamate => N-Acetyl-L-glutamate 5-phosphate. Reaction R02649 (argB), as in step 2 of module M00028.
Step 3: N-Acetyl-L-glutamate 5-phosphate => N-Acetyl-L-glutamate 5-semialdehyde. Reaction R03443 (argC), as in step 3 of module M00028.
Step 4: N-Acetyl-L-glutamate 5-semialdehyde => N-Acetylornithine. Reaction R02283 (KDC96_14175), as in step 4 of module M00028.
Step 5: N-Acetylornithine + Carbamoyl phosphate => N-Acetyl-L-citrulline. Reaction R07245. No gene is listed for this step.
Step 6: N-Acetyl-L-citrulline => L-Citrulline. Reaction R09107. No gene is listed for this step.
Step 7: L-Citrulline + L-Aspartate => N-(L-Arginino)succinate. ATP + L-Citrulline + L-Aspartate <=> AMP + Diphosphate + N-(L-Arginino)succinate (R01954, EC 6.3.4.5). Catalysed by argininosuccinate synthase: KDC96_03205.
Step 8: N-(L-Arginino)succinate => L-Arginine + Fumarate. N-(L-Arginino)succinate <=> Fumarate + L-Arginine (R01086, EC 4.3.2.1). Catalysed by argininosuccinate lyase: argH (KDC96_08550).

Ornithine-ammonia cycle (module M00978, partly present)
Step 1: Ammonia => L-Glutamine. ATP + L-Glutamate + Ammonia <=> ADP + Orthophosphate + L-Glutamine (R00253, EC 6.3.1.2). Catalysed by glutamine synthetase: glnA (KDC96_08970).
Step 2: L-Glutamine => Carbamoyl phosphate. 2 ATP + L-Glutamine + HCO3- + H2O <=> 2 ADP + Orthophosphate + L-Glutamate + Carbamoyl phosphate (R00575, EC 6.3.5.5). Catalysed by carbamoyl-phosphate synthase large subunit: carB (KDC96_05335); carbamoyl-phosphate synthase small subunit: carA (KDC96_05345).
Step 3: Carbamoyl phosphate => L-Citrulline. Reaction R01398. No gene is listed for this step.
Step 4: L-Citrulline => N-(L-Arginino)succinate. Reaction R01954 (KDC96_03205), as in step 7 of module M00845.
Step 5: N-(L-Arginino)succinate => L-Arginine. Reaction R01086 (argH), as in step 8 of module M00845.
Step 6: L-Arginine => CO2 + Ammonia. Reaction R13308. No gene is listed for this step.

Further reactions
L-Glutamate <=> Ammonia. L-Glutamate + NAD+ + H2O <=> 2-Oxoglutarate + Ammonia + NADH + H+ (R00243, EC 1.4.1.2). Catalysed by glutamate dehydrogenase: KDC96_12265.
L-Glutamate <=> Ammonia. L-Glutamate + NADP+ + H2O <=> 2-Oxoglutarate + Ammonia + NADPH + H+ (R00248, EC 1.4.1.4). Catalysed by glutamate dehydrogenase (NADP+): gdhA (KDC96_16130).
L-Glutamine => Ammonia. L-Glutamine + H2O <=> L-Glutamate + Ammonia (R00256, EC 3.5.1.2, 6.3.5.5). Catalysed by carbamoyl-phosphate synthase large subunit: carB; carbamoyl-phosphate synthase small subunit: carA; phosphoribosylformylglycinamidine synthase subunit PurQ / glutaminase: purQ (KDC96_08170).

Modules complete in this genome
Ornithine biosynthesis, glutamate => ornithine (M00028)
